EMBL GEMs Acidobacterium capsulatum ATCC 51196: Nucleotide Metabolism
Organism: Acidobacterium capsulatum ATCC 51196
3 reactions and 3 genes.
The model file names no subsystems; reactions are grouped by the subsystem or pathway that their identifiers have in BiGG, VMH, KEGG or MetaCyc, so a group may be only a fragment of its pathway.

reaction | equation | compartment | EC | gene rule | PMID
ADK2: Adenylate kinase (Inorganic triphosphate) | AMP + Inorganic triphosphate <-> ADP + Diphosphate | cytosol | 2.7.4.3 | WP_015896563.1 | -
CTPS1: CTP synthase  NH3 | ATP + Ammonium + UTP -> ADP + CTP + 2 H+ + Phosphate | cytosol | 6.3.4.2 | WP_015897537.1 | -
MCSNAH: 5-Methylcytosine aminohydrolase | H+ + H2O + 5-Methylcytosine <-> Ammonium + Thymine | cytosol | 3.5.4.1 | WP_041840107.1 | -

Genes: WP_015896563.1, WP_015897537.1, WP_041840107.1